One subsystem of SRR9275304.asm1 (Gibbons-Lab/2021_microbiome_course_data), a genome-scale metabolic model of an organism or community that the file does not name: 20 reactions and 16 genes.
The model file names no subsystems; reactions are grouped by the subsystem or pathway that their identifiers have in BiGG, VMH, KEGG or MetaCyc, so a group may be only a fragment of its pathway.

reaction | equation | compartment | EC | gene rule | PMID
3-hydroxyisobutyryl-CoA hydrolase | (S)-3-Hydroxyisobutyryl-CoA + H2O => 3-Hydroxy-2-methylpropanoate + CoA + H+ | cytosol | 3.1.2.4 | - | -
Acyl CoA dehydrogenase  isobutyryl CoA | 2 Isobutyryl-CoA + O2 => 2 2-Methylprop-2-enoyl-CoA + 2 H2O | cytosol | 1.3.99.2 | - | -
Dihydroxy-acid dehydratase (2,3-dihydroxy-3-methylbutanoate) | (R)-2,3-Dihydroxy-3-methylbutanoate => 3-Methyl-2-oxobutanoate + H2O | cytosol | 4.2.1.9 | k141_37_78 | -
2-isopropylmalate synthase | 3-Methyl-2-oxobutanoate + Acetyl-CoA + H2O => 3-Carboxy-3-hydroxy-4-methylpentanoate + CoA + H+ | cytosol | 2.3.3.13 | k141_45_19 | -
2-isopropylmalate hydratase | 2-Isopropylmaleate + H2O <=> 3-Carboxy-3-hydroxy-4-methylpentanoate | cytosol | 4.2.1.33 | k141_25_17 or k141_25_18 or (k141_25_17 and k141_25_18) | -
Valine transaminase | 2-Oxoglutarate + L-Valine <=> 3-Methyl-2-oxobutanoate + L-Glutamate | cytosol | 2.6.1.42, 2.6.1.6 | k141_39_88 | -
Valine-pyruvate aminotransferase | 3-Methyl-2-oxobutanoate + L-Alanine <=> Pyruvate + L-Valine | cytosol | 2.6.1.66 | k141_37_17 or k141_38_12 | -
2-aceto-2-hydroxybutanoate synthase | 2-Oxobutanoate + H+ + Pyruvate => (S)-2-Aceto-2-hydroxybutanoate + CO2 | cytosol | 2.2.1.6 | k141_69_11 or k141_69_12 or (k141_69_11 and k141_69_12) | -
Ketol-acid reductoisomerase (2-Acetolactate) | (S)-2-Aceto-2-hydroxybutanoate + H+ + NADPH <=> (R)-2,3-Dihydroxy-3-methylpentanoate + NADP+ | cytosol | 1.1.1.86 | k141_45_58 or k141_45_59 | -
Dihydroxy-acid dehydratase (2,3-dihydroxy-3-methylpentanoate) | (R)-2,3-Dihydroxy-3-methylpentanoate => (S)-3-Methyl-2-oxopentanoate + H2O | cytosol | 4.2.1.9 | k141_37_78 | -
Isoleucine transaminase | 2-Oxoglutarate + L-Isoleucine <=> (S)-3-Methyl-2-oxopentanoate + L-Glutamate | cytosol | 2.6.1.42 | k141_39_88 | -
Leucine transaminase | 2-Oxoglutarate + L-Leucine <=> 4-Methyl-2-oxopentanoate + L-Glutamate | cytosol | 2.6.1.42, 2.6.1.6, 2.6.1.67 | k141_39_88 | -
Acetolactate synthase | H+ + 2 Pyruvate => (S)-2-Acetolactate + CO2 | cytosol | 2.2.1.6 | k141_69_11 or k141_69_12 or (k141_69_11 and k141_69_12) | -
Ketol-acid reductoisomerase (2,3-dihydroxy-3-methylbutanoate) | (R)-2,3-Dihydroxy-3-methylbutanoate + NADP+ <=> (S)-2-Acetolactate + H+ + NADPH | cytosol | 1.1.1.383, 1.1.1.86 | k141_45_58 or k141_45_59 | -
IBHH | 2 methylbutyraldehyde + NADH <=> H+ + Isobutanol + NAD+ | cytosol | - | k141_53_150 or k141_53_59 | -
3-isopropylmalate dehydrogenase | 3-Carboxy-2-hydroxy-4-methylpentanoate + NAD+ => 3-Carboxy-4-methyl-2-oxopentanoate + H+ + NADH | cytosol | 1.1.1.85 | k141_66_14 | -
2-Oxo-4-methyl-3-carboxypentanoate decarboxylation | 3-Carboxy-4-methyl-2-oxopentanoate + H+ => 4-Methyl-2-oxopentanoate + CO2 | cytosol | 1.1.1.85 | k141_66_14 (can also be spontaneous) | -
3-isopropylmalate dehydratase | 3-Carboxy-2-hydroxy-4-methylpentanoate <=> 2-Isopropylmaleate + H2O | cytosol | 4.2.1.33 | k141_25_17 or k141_25_18 or (k141_25_17 and k141_25_18) | -
L-threonine deaminase | L-Threonine => 2-Oxobutanoate + Ammonium | cytosol | 4.3.1.19 | k141_38_139 or k141_4_2 or k141_69_11 or k141_69_12 | -
Isoleucine biosynthesi step i | 2-Oxobutanoate + Hydroxy ethyl Thiamin diphosphate => (S)-2-Aceto-2-hydroxybutanoate + Thiamine diphosphate | cytosol | - | k141_69_11 or (k141_69_11 and k141_69_12) | -

Subsystem: Valine, leucine, and isoleucine metabolism